216816.0 (lanl/friendlyNets): Glycerophospholipid metabolism
Organism: Bifidobacterium longum
5 reactions and 2 genes.
The model file names no subsystems; reactions are grouped by the subsystem or pathway that their identifiers have in BiGG, VMH, KEGG or MetaCyc, so a group may be only a fragment of its pathway.

1. sn-Glycero-3-phosphocholine glycerophosphohydrolase, EC 3.1.4.2, 3.1.4.46
   Glycerophosphocholine + H2O -> Choline + H+ + Glycerol-3-phosphate  (cytosol)
   Genes: SDO34051.1

2. sn-Glycerol-3-phosphate:NADP+ 2-oxidoreductase, EC 1.1.1.94
   NADP + Glycerol-3-phosphate <-> NADPH + H+ + Glycerone-phosphate  (cytosol)
   Genes: SDO66273.1

3. sn-Glycerol-3-phosphate:NAD+ 2-oxidoreductase, EC 1.1.1.8, 1.1.1.94
   NAD + Glycerol-3-phosphate <-> NADH + H+ + Glycerone-phosphate  (cytosol)
   Genes: SDO66273.1

4. CTP:sn-glycerol-3-phosphate cytidylyltransferase, EC 2.7.7.39
   CTP + Glycerol-3-phosphate -> PPi + CDPglycerol  (cytosol)

5. sn-Glycero-3-phosphoethanolamine glycerophosphohydrolase, EC 3.1.4.2, 3.1.4.46
   H2O + Glycerophosphoethanolamine -> Aminoethanol + H+ + Glycerol-3-phosphate  (cytosol)
   Genes: SDO34051.1